Pentose phosphate pathway in Sinorhizobium meliloti 1021
Subsystem of Smeli (uditakankananonononono/mega27-02-virtual-cell), a genome-scale metabolic model of Sinorhizobium meliloti 1021. It holds 15 reactions and 18 genes.
The model file names no subsystems; reactions are grouped by the subsystem or pathway that their identifiers have in BiGG, VMH, KEGG or MetaCyc, so a group may be only a fragment of its pathway.

- Sedoheptulose 1,7-bisphosphate <-> Dihydroxyacetone phosphate + D-Erythrose 4-phosphate in the cytosol. Sedoheptulose 1,7-bisphosphate D-glyceraldehyde-3-phosphate-lyase (EC 4.1.2.13), encoded by SM_b20199.
- Glyceraldehyde 3-phosphate + Sedoheptulose 7-phosphate <-> D-Erythrose 4-phosphate + D-Fructose 6-phosphate in the cytosol. Transaldolase (EC 2.2.1.2), encoded by SMc02495.
- D-Erythrose 4-phosphate + D-Xylulose 5-phosphate <-> D-Fructose 6-phosphate + Glyceraldehyde 3-phosphate in the cytosol. Transketolase (EC 2.2.1.1), encoded by SM_b20200 or SMc02342 or (SMc00269 and SMc00270).
- Alpha-D-Ribose 5-phosphate + D-Xylulose 5-phosphate <-> Glyceraldehyde 3-phosphate + Sedoheptulose 7-phosphate in the cytosol. Transketolase (EC 2.2.1.1), encoded by SM_b20200 or SMc02342 or (SMc00269 and SMc00270).
- D-Glucose 6-phosphate + NADP+ <-> 6-phospho-D-glucono-1,5-lactone + H+ + NADPH in the cytosol. Glucose 6-phosphate dehydrogenase (EC 1.1.1.363, 1.1.1.49), encoded by SMc03070.
- 6-phospho-D-glucono-1,5-lactone + H2O -> 6-Phospho-D-gluconate + H+ in the cytosol. 6-phosphogluconolactonase (EC 3.1.1.31), encoded by SMc03069.
- 6-Phospho-D-gluconate -> 2-Dehydro-3-deoxy-D-gluconate 6-phosphate + H2O in the cytosol. 6-phosphogluconate dehydratase (EC 4.2.1.12), encoded by SMc03068.
- 2-Dehydro-3-deoxy-D-gluconate 6-phosphate -> Glyceraldehyde 3-phosphate + Pyruvate in the cytosol. 2-dehydro-3-deoxy-phosphogluconate aldolase (EC 4.1.2.14, 4.1.2.55), encoded by SMc03153.
- 6-Phospho-D-gluconate + NADP+ -> CO2 + NADPH + D-Ribulose 5-phosphate in the cytosol. Phosphogluconate dehydrogenase (EC 1.1.1.351, 1.1.1.44), encoded by SMc04262.
- D-Ribulose 5-phosphate <-> D-Xylulose 5-phosphate in the cytosol. Ribulose 5-phosphate 3-epimerase (EC 5.1.3.1), encoded by SM_b20195 or SMc00511.
- Phosphate + D-Xylulose 5-phosphate -> Acetyl phosphate + Glyceraldehyde 3-phosphate + H2O in the cytosol. Phosphoketolase (xylulose-5-phosphate utilizing), encoded by SMc04146.
- Alpha-D-Ribose 5-phosphate <-> D-Ribulose 5-phosphate in the cytosol. Ribose-5-phosphate isomerase (EC 5.3.1.6), encoded by SM_b20371 or SMc00152 or SMc01613.
- D-Glucose 6-phosphate <-> Beta D glucose 6 phosphate in the cytosol. Glucose 6 phosphate isomerase (EC 5.1.3.15, 5.3.1.9), encoded by SMc02163.
- Beta D glucose 6 phosphate + NADP+ -> 6-phospho-D-glucono-1,5-lactone + H+ + NADPH in the cytosol. Beta-D-Glucose-6-phosphate NADP+ 1-oxoreductase (EC 1.1.1.363, 1.1.1.49), encoded by SMc03070.
- H2O + Sedoheptulose 1,7-bisphosphate -> Phosphate + Sedoheptulose 7-phosphate in the cytosol. Sedoheptulose-bisphosphatase (EC 3.1.3.11, 3.1.3.37), no gene assigned.